A KEGG organism pathway
Organism: Helicobacter pylori v225d (Prokaryotes > Bacteria > Campylobacterota > Helicobacter)
The steps and any description are KEGG's general ones. This genome's genes are matched to them by orthology.
Only part of this genome's gene assignments is listed here.

[Interactions and regulation (reference wiring, genes placed by orthology)]
* HPV225_0089 [mcp] activates HPV225_1077 [cheA].
* HPV225_1077 [cheA] activates HPV225_0623 [cheV] by phosphorylation.
* The complex of fliN + fliM + fliG acts indirectly on the complex of HPV225_0830 [motA] + HPV225_0831 [motB].
* Dipeptide activates HPV225_0316 [dppA].

[Genes]
* fliG (HPV225_0368): flagellar motor switch protein FliG [K02410]
* fliM (HPV225_0437): flagellar motor switch protein FliM [K02416]
* fliN (HPV225_0438): flagellar motor switch protein FliN [K02417]
* fliN (HPV225_0590): flagellar motor switch protein FliN [K02417]
* HPV225_0830: Chemotaxis protein motA [K02556]
* HPV225_0831: flagellar motor protein MotB [K02557]
* HPV225_0089: methyl-accepting chemotaxis transducer (tlpC) [K03406]
* HPV225_1077: autophosphorylating histidine kinase [K03407; EC 2.7.13.3]
* HPV225_0623: chemotaxis protein [K03415]
* HPV225_0316: periplasmic dipeptide-binding protein [K12368]

The pathway described above: Bacterial chemotaxis - Helicobacter pylori v225d
KEGG pathway hpv02030
Class: Cellular Processes > Cell motility

Chemotaxis is the process by which cells sense chemical gradients in their environment and then move towards more favorable conditions. In chemotaxis, events at the receptors control autophosphorylation of the CheA histidine kinase, and the phosphohistidine is the substrate for the response regulator CheY, which catalyzes the transfer of the phosphoryl group to a conserved aspartate. The resulting CheY-P can interact with the switch mechanism in the motor. This interaction causes a change in behavior, such as in direction or speed of rotation of flagella.
